Cardiolipin Biosynthesis CL(a-13:0/a-21:0/i-24:0/a-15:0) (SMP0044918, PW045822)

Organism: Homo sapiens
Category: Disease

Summary
Cardiolipin (CL) is an important component of the inner mitochondrial membrane where it constitutes about 20% of the total lipid composition. It is essential for the optimal function of numerous enzymes that are involved in mitochondrial energy metabolism. (Wikipedia) Cardiolipin biosynthesis occurs mainly in the mitochondria, but there also exists an alternative synthesis route for CDP-diacylglycerol that takes place in the endoplasmic reticulum. This second route may supplement this pathway. All membrane-localized enzymes are coloured dark green in the image. First, dihydroxyacetone phosphate (or glycerone phosphate) from glycolysis is used by the cytosolic enzyme glycerol-3-phosphate dehydrogenase [NAD(+)] to synthesize sn-glycerol 3-phosphate. Second, the mitochondrial outer membrane enzyme glycerol-3-phosphate acyltransferase esterifies an acyl-group to the sn-1 position of sn-glycerol 3-phosphate to form 1-acyl-sn-glycerol 3-phosphate (lysophosphatidic acid or LPA). Third, the enzyme 1-acyl-sn-glycerol-3-phosphate acyltransferase converts LPA into phosphatidic acid (PA or 1,2-diacyl-sn-glycerol 3-phosphate) by esterifying an acyl-group to the sn-2 position of the glycerol backbone. PA is then transferred to the inner mitochondrial membrane to continue cardiolipin synthesis. Fourth, magnesium-dependent phosphatidate cytidylyltransferase catalyzes the conversion of PA into CDP-diacylglycerol. Fifth, CDP-diacylglycerol--glycerol-3-phosphate 3-phosphatidyltransferase synthesizes phosphatidylglycerophosphate (PGP). Sixth, phosphatidylglycerophosphatase and protein-tyrosine phosphatase dephosphorylates PGP to form phosphatidylglycerol (PG). Last, cardiolipin synthase catalyzes the synthesis of cardiolipin by transferring a phosphatidyl group from a second CDP-diacylglycerol to PG. It requires a divalent metal cation cofactor. Newly synthesized cardiolipins undergo remodeling, a process carried out by the enzyme tafazzin. A mutated tafazzin gene disrupts this post-synthetic remodeling and causes Barth syndrome (BTHS), an X-linked human disease (PMID: 16973164). BTHS patients seem to lack acyl specificity and consequently, many potential cardiolipin species can exist (PMID: 16226238).

Reactions and transport
1. NADH + Dihydroxyacetone phosphate + Hydrogen Ion => NAD + Glycerol 3-phosphate; catalysed by Glycerol-3-phosphate dehydrogenase [NAD(+)], cytoplasmic (GPD1)
2. Anteisotridecanoyl-CoA + Glycerol 3-phosphate => Coenzyme A + LPA(a-13:0/0:0); catalysed by Glycerol-3-phosphate acyltransferase 1, mitochondrial (GPAM)
3. Anteisoheneicosanoyl-CoA + LPA(a-13:0/0:0) => Coenzyme A + PA(a-13:0/a-21:0); catalysed by 1-acyl-sn-glycerol-3-phosphate acyltransferase epsilon (AGPAT5)
4. Cytidine triphosphate + PA(a-13:0/a-21:0) => CDP-DG(a-13:0/a-21:0) + Pyrophosphate; catalysed by Phosphatidate cytidylyltransferase 2 (CDS2); EC 2.7.7.41
5. CDP-DG(a-13:0/a-21:0) + Glycerol 3-phosphate => Cytidine monophosphate + PGP(a-13:0/a-21:0); catalysed by CDP-diacylglycerol--glycerol-3-phosphate 3-phosphatidyltransferase, mitochondrial (PGS1); EC 2.7.8.5
6. PGP(a-13:0/a-21:0) + Water => PG(a-13:0/a-21:0) + Phosphate; catalysed by Phosphatidylglycerophosphatase and protein-tyrosine phosphatase 1 (PTPMT1)
7. PG(a-13:0/a-21:0) + CDP-DG(i-24:0/a-15:0) => Cytidine monophosphate + CL(a-13:0/a-21:0/i-24:0/a-15:0); catalysed by Cardiolipin synthase (CRLS1)

Linked pathways
Glycolysis via Dihydroxyacetone phosphate

Proteins
Phosphatidate cytidylyltransferase 2 (CDS2, O95674); Cardiolipin synthase (CRLS1, Q9UJA2); CDP-diacylglycerol--glycerol-3-phosphate 3-phosphatidyltransferase, mitochondrial (PGS1, Q32NB8); Glycerol-3-phosphate acyltransferase 1, mitochondrial (GPAM, Q9HCL2); Glycerol-3-phosphate dehydrogenase [NAD(+)], cytoplasmic (GPD1, P21695); Phosphatidylglycerophosphatase and protein-tyrosine phosphatase 1 (PTPMT1, Q8WUK0); 1-acyl-sn-glycerol-3-phosphate acyltransferase epsilon (AGPAT5, Q9NUQ2)

Metabolites
Anteisoheneicosanoyl-CoA; Anteisotridecanoyl-CoA; CDP-DG(a-13:0/a-21:0); CDP-DG(i-24:0/a-15:0); CL(a-13:0/a-21:0/i-24:0/a-15:0); Coenzyme A; Cytidine monophosphate; Cytidine triphosphate; Dihydroxyacetone phosphate; Glycerol 3-phosphate; Hydrogen Ion; LPA(a-13:0/0:0); NAD; NADH; PA(a-13:0/a-21:0); PG(a-13:0/a-21:0); PGP(a-13:0/a-21:0); Phosphate; Pyrophosphate; Water

References
PMID 16678169, PMID 21173190, PMID 22409430, PMID 18238778, PMID 16460752, PMID 24549054, PMID 7772607, PMID 14702039, PMID 17974005